KBase model GCF_000612485.1: Reactions with no subsystem (part 1 of 2)
Organism: Bordetella holmesii ATCC 51541
228 reactions and 188 genes.

- ATP + CoA + fa6 → PPi + AMP + fa6coa in the cytosol. FACOAL160(ISO) (EC 6.2.1.3), encoded by D560_RS01920 and D560_RS05465 and D560_RS02990 and D560_RS12655.
- fa6coa + 1-isohexadecanoyl-sn-glycerol 3-phosphate → CoA + H+ + 1,2-diisohexadecanoyl-sn-glycerol 3-phosphate in the cytosol. isohexadecanoyl-1-acylglycerol-3-phosphate O-acyltransferase (EC 2.3.1.51), encoded by D560_RS08930.
- CTP + 1,2-diisohexadecanoyl-sn-glycerol 3-phosphate ⇌ PPi + H+ + CDP-1,2-diisohexadecanoylglycerol in the cytosol. isohexadecanoyl-phosphatidate cytidylyltransferase (EC 2.7.7.41), encoded by D560_RS15755.
- L-Serine + CDP-1,2-diisohexadecanoylglycerol → CMP + 2 H+ + Diisohexadecanoylphosphatidylserine in the cytosol. isohexadecanoyl-CDPdiacylglycerol-serine O-phosphatidyltransferase (EC 2.7.8.8), encoded by D560_RS15215.
- 2 H+ + Diisohexadecanoylphosphatidylserine ⇌ CO2 + Diisohexadecanoylphosphatidylethanolamine in the cytosol. isohexadecanoyl-phosphatidylserine decarboxylase (EC 4.1.1.65), encoded by D560_RS16220.
- Glycerol-3-phosphate + CDP-1,2-diisohexadecanoylglycerol ⇌ CMP + Diisohexadecanoylphosphatidylglycerophosphate in the cytosol. isohexadecanoyl-CDPdiacylglycerol:sn-glycerol-3-phosphate 3-phosphatidyltransferase (EC 2.7.8.5), encoded by D560_RS13395.
- H2O + Diisohexadecanoylphosphatidylglycerophosphate → Phosphate + H+ + Diisohexadecanoylphosphatidylglycerol in the cytosol. isohexadecanoyl-Phosphatidylglycerophosphate phosphohydrolase (EC 3.1.3.27), encoded by D560_RS01765.
- 2 Diisohexadecanoylphosphatidylglycerol ⇌ Glycerol + Isohexadecanoylcardiolipin (B. subtilis) in the cytosol. isohexadecanoyl-cardiolipin synthase, encoded by D560_RS04780 and D560_RS00510 and D560_RS05890.
- 2 Phosphatidylglycerol dioctadecanoyl ⇌ Glycerol + Stearoylcardiolipin (B. subtilis) in the cytosol. stearoyl-cardiolipin synthase, encoded by D560_RS04780 and D560_RS00510 and D560_RS05890.
- 2 Diisoheptadecanoylphosphatidylglycerol ⇌ Glycerol + Isoheptadecanoylcardiolipin (B. subtilis) in the cytosol. isoheptadecanoyl-cardiolipin synthase, encoded by D560_RS04780 and D560_RS00510 and D560_RS05890.
- 2 Dianteisoheptadecanoylphosphatidylglycerol ⇌ Glycerol + Anteisoheptadecanoylcardiolipin (B. subtilis) in the cytosol. anteisoheptadecanoyl-cardiolipin synthase, encoded by D560_RS04780 and D560_RS00510 and D560_RS05890.
- 2 Phosphatidylglycerol ditetradecanoyl ⇌ Glycerol + Myristoylcardiolipin (B. subtilis) in the cytosol. myristoyl-cardiolipin synthase, encoded by D560_RS04780 and D560_RS00510 and D560_RS05890.
- 2 Diisopentadecanoylphosphatidylglycerol ⇌ Glycerol + Isopentadecanoylcardiolipin (B. subtilis) in the cytosol. isopentadecanoyl-cardiolipin synthase, encoded by D560_RS04780 and D560_RS00510 and D560_RS05890.
- 2 Phosphatidylglycerol dihexadecanoyl ⇌ Glycerol + Palmitoylcardiolipin (B. subtilis) in the cytosol. palmitoyl-cardiolipin synthase, encoded by D560_RS04780 and D560_RS00510 and D560_RS05890.
- 2 Diisotetradecanoylphosphatidylglycerol ⇌ Glycerol + Isotetradecanoylcardiolipin (B. subtilis) in the cytosol. isotetradecanoyl-cardiolipin synthase, encoded by D560_RS04780 and D560_RS00510 and D560_RS05890.
- 2 Dianteisopentadecanoylphosphatidylglycerol ⇌ Glycerol + Anteisopentadecanoylcardiolipin (B. subtilis) in the cytosol. anteisopentadecanoyl-cardiolipin synthase, encoded by D560_RS04780 and D560_RS00510 and D560_RS05890.
- 35.5403 H2O + 40.1102 ATP + 0.00309647 NAD + 0.00309647 NADP + 0.00309647 CoA + 0.00309647 FAD + 0.00309647 Pyridoxal phosphate + 0.00309647 S-Adenosyl-L-methionine + 0.219088 L-Glutamate + 0.00309647 Heme + 0.00309647 Mn2+ + 0.50987 Glycine + 0.00309647 Zn2+ + 0.427934 L-Alanine + 0.135407 GTP + 0.285438 L-Lysine + 0.200831 L-Aspartate + 0.00309647 GSH + 0.00309647 Sulfate + 0.246697 L-Arginine + 0.0841036 CTP + 0.219088 L-Glutamine + 0.179456 L-Serine + 0.00309647 TPP + 0.00309647 Cu2+ + 0.127801 L-Methionine + 0.0908319 UTP + 0.00309647 Ca2+ + 0.0472019 L-Tryptophan + 0.154519 L-Phenylalanine + 0.120677 L-Tyrosine + 0.0761465 L-Cysteine + 0.00309647 Tetrahydrofolate + 0.00309647 Cl- + 0.375389 L-Leucine + 0.0119499 dATP + 0.00309647 Putrescine + 0.0792636 L-Histidine + 0.184355 L-Proline + 0.200831 L-Asparagine + 0.00309647 Co2+ + 0.352233 L-Valine + 0.211073 L-Threonine + 0.00309647 Calomide + 0.00309647 10-Formyltetrahydrofolate + 0.00309647 K+ + 0.00309647 Riboflavin + 0.0200873 dGTP + 0.00309647 Mg + 0.00309647 Spermidine + 0.241799 L-Isoleucine + 0.00309647 5-Methyltetrahydrofolate + 0.0200873 dCTP + 0.0119499 TTP + 0.00309647 Siroheme + 0.0250106 Bactoprenyl diphosphate + 0.00309647 Fe2+ + 0.00309647 fe3 + 0.00309647 ACP + 0.00309647 2-Demethylmenaquinone 8 + 0.0250106 core oligosaccharide lipid A + 0.00309647 Menaquinone 8 + 0.010648 phosphatidylethanolamine dioctadecanoyl + 0.010648 Phosphatidylglycerol dioctadecanoyl + 0.00309647 Ubiquinone-8 + 0.0250106 Peptidoglycan polymer (n subunits) + 0.010648 Diisoheptadecanoylphosphatidylethanolamine + 0.010648 Dianteisoheptadecanoylphosphatidylethanolamine + 0.010648 Diisoheptadecanoylphosphatidylglycerol + 0.010648 Dianteisoheptadecanoylphosphatidylglycerol + 0.010648 Stearoylcardiolipin (B. subtilis) + 0.010648 Isoheptadecanoylcardiolipin (B. subtilis) + 0.010648 Anteisoheptadecanoylcardiolipin (B. subtilis) + Protein biosynthesis + DNA replication + RNA transcription → 40 ADP + 39.9969 Phosphate + 0.484592 PPi + 40 H+ + 0.00309647 Dimethylbenzimidazole + 0.00309647 Cobinamide + Biomass + 0.00309647 apo-ACP + 0.0250106 Peptidoglycan polymer (n-1 subunits) in the cytosol. GramNegativeBiomass auto biomass, no gene assigned.
- Undecaprenyl-diphospho-N-acetylmuramoyl--N-acetylglucosamine-L-ala-D-glu-meso-2-6-diaminopimeloyl-D-ala-D-ala + Peptidoglycan polymer (n-1 subunits) ⇌ Bactoprenyl diphosphate + Peptidoglycan polymer (n subunits) in the cytosol. Peptidoglycan subunit synthesis, encoded by D560_RS06660 and D560_RS12590.
- ATP + 1,2-Diisohexadecanoyl-sn-glycerol ⇌ ADP + 1,2-diisohexadecanoyl-sn-glycerol 3-phosphate in the cytosol. isohexadecanoyl-Diacylglycerol kinase (EC 2.7.1.107), encoded by D560_RS01745.
- Glycerol-3-phosphate + fa6coa → CoA + 1-isohexadecanoyl-sn-glycerol 3-phosphate in the cytosol. isohexadecanoyl-glycerol-3-phosphate O-acyltransferase (EC 2.3.1.15), encoded by D560_RS10425 and D560_RS16720.
- CoA + 2 H+ + 14-methyl-pentadecanoyl-ACP ⇌ fa6coa + ACP in the cytosol. 14-methyl-pentadecanoyl-ACP:[acyl-carrier-protein] transferase (EC 2.3.1.0), encoded by D560_RS10435.
- CoA + Myristoyl-ACP ⇌ Myristoyl-CoA + ACP in the cytosol. [Acyl-carrier-protein] acetyltransferase, encoded by D560_RS10435.
- Glycerol-3-phosphate + Myristoyl-CoA → CoA + 1-tetradecanoyl-sn-glycerol 3-phosphate in the cytosol. myristoyl-glycerol-3-phosphate O-acyltransferase (EC 2.3.1.15), encoded by D560_RS16720 and D560_RS10425.
- H+ + Myristoyl-CoA + 1-tetradecanoyl-sn-glycerol 3-phosphate → CoA + 1,2-ditetradecanoyl-sn-glycerol 3-phosphate in the cytosol. myristoyl-1-acylglycerol-3-phosphate O-acyltransferase (EC 2.3.1.51), encoded by D560_RS08930.
- CoA + H+ + Octodecanoyl-ACP ⇌ strcoa + ACP in the cytosol. stearyl-ACP:[acyl-carrier-protein] transferase (EC 2.3.1.3), encoded by D560_RS10435.
- H+ + strcoa + 1-octadecanoyl-sn-glycerol 3-phosphate → CoA + 1,2-dioctadecanoyl-sn-glycerol 3-phosphate in the cytosol. stearoyl-1-acylglycerol-3-phosphate O-acyltransferase (EC 2.3.1.51), encoded by D560_RS08930.
- CoA + 2 H+ + 13-methyl-tetra-decanoyl-ACP ⇌ fa3coa + ACP in the cytosol. 13-methyl-tetra-decanoyl-ACP:[acyl-carrier-protein] transferase (EC 2.3.1.0), encoded by D560_RS10435.
- Glycerol-3-phosphate + fa3coa → CoA + 1-isopentadecanoyl-sn-glycerol 3-phosphate in the cytosol. isopentadecanoyl-glycerol-3-phosphate O-acyltransferase (EC 2.3.1.15), encoded by D560_RS10425 and D560_RS16720.
- fa3coa + 1-isopentadecanoyl-sn-glycerol 3-phosphate → CoA + H+ + 1,2-diisopentadecanoyl-sn-glycerol 3-phosphate in the cytosol. isopentadecanoyl-1-acylglycerol-3-phosphate O-acyltransferase (EC 2.3.1.51), encoded by D560_RS08930.
- ATP + 1,2-Diisopentadecanoyl-sn-glycerol ⇌ ADP + 1,2-diisopentadecanoyl-sn-glycerol 3-phosphate in the cytosol. isopentadecanoyl-Diacylglycerol kinase (EC 2.7.1.107), encoded by D560_RS01745.
- CTP + 1,2-diisopentadecanoyl-sn-glycerol 3-phosphate ⇌ PPi + H+ + CDP-1,2-diisopentadecanoylglycerol in the cytosol. isopentadecanoyl-phosphatidate cytidylyltransferase (EC 2.7.7.41), encoded by D560_RS15755.
- Glycerol-3-phosphate + CDP-1,2-diisopentadecanoylglycerol ⇌ CMP + Diisopentadecanoylphosphatidylglycerophosphate in the cytosol. isopentadecanoyl-CDPdiacylglycerol:sn-glycerol-3-phosphate 3-phosphatidyltransferase (EC 2.7.8.5), encoded by D560_RS13395.
- H2O + Diisopentadecanoylphosphatidylglycerophosphate → Phosphate + H+ + Diisopentadecanoylphosphatidylglycerol in the cytosol. isopentadecanoyl-Phosphatidylglycerophosphate phosphohydrolase (EC 3.1.3.27), encoded by D560_RS01765.
- L-Serine + CDP-1,2-diisopentadecanoylglycerol → CMP + 2 H+ + Diisopentadecanoylphosphatidylserine in the cytosol. isopentadecanoyl-CDPdiacylglycerol-serine O-phosphatidyltransferase (EC 2.7.8.8), encoded by D560_RS15215.
- 2 H+ + Diisopentadecanoylphosphatidylserine ⇌ CO2 + Diisopentadecanoylphosphatidylethanolamine in the cytosol. isopentadecanoyl-phosphatidylserine decarboxylase (EC 4.1.1.65), encoded by D560_RS16220.
- 2-Methylbutyryl-CoA + ACP ⇌ CoA + H+ + 2-methylbutyryl-ACP in the cytosol. 2-methylbutanoyl-CoA:[acyl-carrier-protein] transferase (EC 2.3.1.0), encoded by D560_RS10435.
- Malonyl-acyl-carrierprotein- + 2-methylbutyryl-ACP → CO2 + ACP + 4-methyl-3-oxo-hexanoyl-ACP in the cytosol. 4-methyl-3-oxo-hexanoyl-ACP:malonyl-[acyl-carrier-protein] C-acyltransferase (decarboxylating) (EC 2.3.1.0), encoded by D560_RS08505 and D560_RS10450 and D560_RS10430.
- Isobutyryl-CoA + ACP ⇌ CoA + H+ + isobutyryl-ACP in the cytosol. 2-methylpropionyl-CoA:[acyl-carrier-protein] transferase (EC 2.3.1.0), encoded by D560_RS10435.
- Malonyl-acyl-carrierprotein- + isobutyryl-ACP → CO2 + ACP + 4-methyl-3-oxo-pentanoyl-ACP in the cytosol. 2-methylpropionyl-ACP:malonyl-[acyl-carrier-protein] C-acyltransferase (decarboxylating) (EC 2.3.1.0), encoded by D560_RS08505 and D560_RS10450 and D560_RS10430.
- CoA + 2 H+ + 14-methyl-hexa-decanoyl-ACP ⇌ fa12coa + ACP in the cytosol. 14-methyl-hexa-decanoyl-ACP:[acyl-carrier-protein] transferase (EC 2.3.1.0), encoded by D560_RS10435.
- fa12coa + 1-anteisoheptadecanoyl-sn-glycerol 3-phosphate → CoA + H+ + 1,2-dianteisoheptadecanoyl-sn-glycerol 3-phosphate in the cytosol. anteisoheptadecanoyl-1-acylglycerol-3-phosphate O-acyltransferase (EC 2.3.1.51), encoded by D560_RS08930.
- ATP + 1,2-Dianteisoheptadecanoyl-sn-glycerol ⇌ ADP + 1,2-dianteisoheptadecanoyl-sn-glycerol 3-phosphate in the cytosol. anteisoheptadecanoyl-Diacylglycerol kinase (EC 2.7.1.107), encoded by D560_RS01745.
- CTP + 1,2-dianteisoheptadecanoyl-sn-glycerol 3-phosphate ⇌ PPi + H+ + CDP-1,2-dianteisoheptadecanoylglycerol in the cytosol. anteisoheptadecanoyl-phosphatidate cytidylyltransferase (EC 2.7.7.41), encoded by D560_RS15755.
- L-Serine + CDP-1,2-dianteisoheptadecanoylglycerol → CMP + 2 H+ + Dianteisoheptadecanoylphosphatidylserine in the cytosol. anteisoheptadecanoyl-CDPdiacylglycerol-serine O-phosphatidyltransferase (EC 2.7.8.8), encoded by D560_RS15215.
- 2 H+ + Dianteisoheptadecanoylphosphatidylserine ⇌ CO2 + Dianteisoheptadecanoylphosphatidylethanolamine in the cytosol. anteisoheptadecanoyl-phosphatidylserine decarboxylase (EC 4.1.1.65), encoded by D560_RS16220.
- Glycerol-3-phosphate + CDP-1,2-dianteisoheptadecanoylglycerol ⇌ CMP + Dianteisoheptadecanoylphosphatidylglycerophosphate in the cytosol. anteisoheptadecanoyl-CDPdiacylglycerol:sn-glycerol-3-phosphate 3-phosphatidyltransferase (EC 2.7.8.5), encoded by D560_RS13395.
- H2O + Dianteisoheptadecanoylphosphatidylglycerophosphate → Phosphate + H+ + Dianteisoheptadecanoylphosphatidylglycerol in the cytosol. anteisoheptadecanoyl-Phosphatidylglycerophosphate phosphohydrolase (EC 3.1.3.27), encoded by D560_RS01765.
- Glycerol-3-phosphate + fa12coa → CoA + 1-anteisoheptadecanoyl-sn-glycerol 3-phosphate in the cytosol. anteisoheptadecanoyl-glycerol-3-phosphate O-acyltransferase (EC 2.3.1.15), encoded by D560_RS10425 and D560_RS16720.
- CoA + 2 H+ + 12-methyl-tetra-decanoyl-ACP ⇌ fa4coa + ACP in the cytosol. 12-methyl-tetra-decanoyl-ACP:[acyl-carrier-protein] transferase (EC 2.3.1.0), encoded by D560_RS10435.
- Glycerol-3-phosphate + fa4coa → CoA + 1-anteisopentadecanoyl-sn-glycerol 3-phosphate in the cytosol. anteisopentadecanoyl-glycerol-3-phosphate O-acyltransferase (EC 2.3.1.15), encoded by D560_RS10425 and D560_RS16720.
- fa4coa + 1-anteisopentadecanoyl-sn-glycerol 3-phosphate → CoA + H+ + 1,2-dianteisopentadecanoyl-sn-glycerol 3-phosphate in the cytosol. anteisopentadecanoyl-1-acylglycerol-3-phosphate O-acyltransferase (EC 2.3.1.51), encoded by D560_RS08930.
- CTP + 1,2-dianteisopentadecanoyl-sn-glycerol 3-phosphate ⇌ PPi + H+ + CDP-1,2-dianteisopentadecanoylglycerol in the cytosol. anteisopentadecanoyl-phosphatidate cytidylyltransferase (EC 2.7.7.41), encoded by D560_RS15755.
- L-Serine + CDP-1,2-dianteisopentadecanoylglycerol → CMP + 2 H+ + Dianteisopentadecanoylphosphatidylserine in the cytosol. anteisopentadecanoyl-CDPdiacylglycerol-serine O-phosphatidyltransferase (EC 2.7.8.8), encoded by D560_RS15215.
- 2 H+ + Dianteisopentadecanoylphosphatidylserine ⇌ CO2 + Dianteisopentadecanoylphosphatidylethanolamine in the cytosol. anteisopentadecanoyl-phosphatidylserine decarboxylase (EC 4.1.1.65), encoded by D560_RS16220.
- Glycerol-3-phosphate + CDP-1,2-dianteisopentadecanoylglycerol ⇌ CMP + Dianteisopentadecanoylphosphatidylglycerophosphate in the cytosol. anteisopentadecanoyl-CDPdiacylglycerol:sn-glycerol-3-phosphate 3-phosphatidyltransferase (EC 2.7.8.5), encoded by D560_RS13395.
- H2O + Dianteisopentadecanoylphosphatidylglycerophosphate → Phosphate + H+ + Dianteisopentadecanoylphosphatidylglycerol in the cytosol. anteisopentadecanoyl-Phosphatidylglycerophosphate phosphohydrolase (EC 3.1.3.27), encoded by D560_RS01765.
- ATP + 1,2-Dianteisopentadecanoyl-sn-glycerol ⇌ ADP + 1,2-dianteisopentadecanoyl-sn-glycerol 3-phosphate in the cytosol. anteisopentadecanoyl-Diacylglycerol kinase (EC 2.7.1.107), encoded by D560_RS01745.
- CoA + 2 H+ + 12-methyl-tridecanoyl-ACP ⇌ fa1coa + ACP in the cytosol. 12-methyl-tridecanoyl-ACP:[acyl-carrier-protein] transferase (EC 2.3.1.0), encoded by D560_RS10435.
- fa1coa + 1-isotetradecanoyl-sn-glycerol 3-phosphate → CoA + H+ + 1,2-diisotetradecanoyl-sn-glycerol 3-phosphate in the cytosol. isotetradecanoyl-1-acylglycerol-3-phosphate O-acyltransferase (EC 2.3.1.51), encoded by D560_RS08930.
- CTP + 1,2-diisotetradecanoyl-sn-glycerol 3-phosphate ⇌ PPi + H+ + CDP-1,2-diisotetradecanoylglycerol in the cytosol. isotetradecanoyl-phosphatidate cytidylyltransferase (EC 2.7.7.41), encoded by D560_RS15755.
- L-Serine + CDP-1,2-diisotetradecanoylglycerol → CMP + 2 H+ + Diisotetradecanoylphosphatidylserine in the cytosol. isotetradecanoyl-CDPdiacylglycerol-serine O-phosphatidyltransferase (EC 2.7.8.8), encoded by D560_RS15215.
- 2 H+ + Diisotetradecanoylphosphatidylserine ⇌ CO2 + Diisotetradecanoylphosphatidylethanolamine in the cytosol. isotetradecanoyl-phosphatidylserine decarboxylase (EC 4.1.1.65), encoded by D560_RS16220.
- Glycerol-3-phosphate + CDP-1,2-diisotetradecanoylglycerol ⇌ CMP + Diisotetradecanoylphosphatidylglycerophosphate in the cytosol. isotetradecanoyl-CDPdiacylglycerol:sn-glycerol-3-phosphate 3-phosphatidyltransferase (EC 2.7.8.5), encoded by D560_RS13395.
- H2O + Diisotetradecanoylphosphatidylglycerophosphate → Phosphate + H+ + Diisotetradecanoylphosphatidylglycerol in the cytosol. isotetradecanoyl-Phosphatidylglycerophosphate phosphohydrolase (EC 3.1.3.27), encoded by D560_RS01765.
- ATP + 1,2-Diisotetradecanoyl-sn-glycerol ⇌ ADP + 1,2-diisotetradecanoyl-sn-glycerol 3-phosphate in the cytosol. isotetradecanoyl-Diacylglycerol kinase (EC 2.7.1.107), encoded by D560_RS01745.
- Glycerol-3-phosphate + fa1coa → CoA + 1-isotetradecanoyl-sn-glycerol 3-phosphate in the cytosol. isotetradecanoyl-glycerol-3-phosphate O-acyltransferase (EC 2.3.1.15), encoded by D560_RS16720 and D560_RS10425.
- CoA + 2 H+ + 15-methyl-hexa-decanoyl-ACP ⇌ fa11coa + ACP in the cytosol. 15-methyl-hexa-decanoyl-ACP:[acyl-carrier-protein] transferase (EC 2.3.1.0), encoded by D560_RS10435.
- Glycerol-3-phosphate + fa11coa → CoA + 1-isoheptadecanoyl-sn-glycerol 3-phosphate in the cytosol. isoheptadecanoyl-glycerol-3-phosphate O-acyltransferase (EC 2.3.1.15), encoded by D560_RS16720 and D560_RS10425.
- fa11coa + 1-isoheptadecanoyl-sn-glycerol 3-phosphate → CoA + H+ + 1,2-diisoheptadecanoyl-sn-glycerol 3-phosphate in the cytosol. isoheptadecanoyl-1-acylglycerol-3-phosphate O-acyltransferase (EC 2.3.1.51), encoded by D560_RS08930.
- ATP + 1,2-Diisoheptadecanoyl-sn-glycerol ⇌ ADP + 1,2-diisoheptadecanoyl-sn-glycerol 3-phosphate in the cytosol. isoheptadecanoyl-Diacylglycerol kinase (EC 2.7.1.107), encoded by D560_RS01745.
- CTP + 1,2-diisoheptadecanoyl-sn-glycerol 3-phosphate ⇌ PPi + H+ + CDP-1,2-diisoheptadecanoylglycerol in the cytosol. isoheptadecanoyl-phosphatidate cytidylyltransferase (EC 2.7.7.41), encoded by D560_RS15755.
- L-Serine + CDP-1,2-diisoheptadecanoylglycerol → CMP + 2 H+ + Diisoheptadecanoylphosphatidylserine in the cytosol. isoheptadecanoyl-CDPdiacylglycerol-serine O-phosphatidyltransferase (EC 2.7.8.8), encoded by D560_RS15215.
- 2 H+ + Diisoheptadecanoylphosphatidylserine ⇌ CO2 + Diisoheptadecanoylphosphatidylethanolamine in the cytosol. isoheptadecanoyl-phosphatidylserine decarboxylase (EC 4.1.1.65), encoded by D560_RS16220.
- Glycerol-3-phosphate + CDP-1,2-diisoheptadecanoylglycerol ⇌ CMP + Diisoheptadecanoylphosphatidylglycerophosphate in the cytosol. isoheptadecanoyl-CDPdiacylglycerol:sn-glycerol-3-phosphate 3-phosphatidyltransferase (EC 2.7.8.5), encoded by D560_RS13395.
- H2O + Diisoheptadecanoylphosphatidylglycerophosphate → Phosphate + H+ + Diisoheptadecanoylphosphatidylglycerol in the cytosol. isoheptadecanoyl-Phosphatidylglycerophosphate phosphohydrolase (EC 3.1.3.27), encoded by D560_RS01765.
- Isovaleryl-CoA + ACP ⇌ CoA + H+ + isovaleryl-ACP in the cytosol. 3-methylbutanoyl-CoA:[acyl-carrier-protein] transferase (EC 2.3.1.0), encoded by D560_RS10435.
- Malonyl-acyl-carrierprotein- + isovaleryl-ACP → CO2 + ACP + 5-methyl-3-oxo-hexanoyl-ACP in the cytosol. 3-methylbutanoyl-ACP:malonyl-[acyl-carrier-protein] C-acyltransferase (decarboxylating) (EC 2.3.1.0), encoded by D560_RS08505 and D560_RS10450 and D560_RS10430.
- NADPH + H+ + 5-methyl-3-oxo-hexanoyl-ACP ⇌ NADP + 5-methyl-3-hydroxy-hexanoyl-ACP in the cytosol. 5-methyl-3-oxo-hexanoyl-ACP:NADP+ oxidoreductase (EC 1.1.1.0), encoded by D560_RS02610 and D560_RS01180 and D560_RS17340 and D560_RS01170 and D560_RS12805 and D560_RS04355 and D560_RS10440 and D560_RS07620 and D560_RS02585 and D560_RS05265 and D560_RS05045 and D560_RS02590.
- 5-methyl-3-hydroxy-hexanoyl-ACP → H2O + 5-methyl-trans-hex-2-enoyl-ACP in the cytosol. 5-methyl-3-hydroxy-hexanoyl-ACP hydro-lyase (EC 4.2.1.0), no gene assigned.
- NADH + H+ + 5-methyl-trans-hex-2-enoyl-ACP → NAD + 5-methyl-hexanoyl-ACP in the cytosol. 5-methyl-trans-hex-2-enoyl-ACP:NAD+ oxidoreductase (A-specific) (EC 1.3.1.0), encoded by D560_RS13715 and D560_RS13720.
- Malonyl-acyl-carrierprotein- + 5-methyl-hexanoyl-ACP → CO2 + ACP + 7-methyl-3-oxo-octanoyl-ACP in the cytosol. 5-methyl-hexanoyl-ACP:malonyl-[acyl-carrier-protein] C-acyltransferase (decarboxylating) (EC 2.3.1.0), encoded by D560_RS08505 and D560_RS10450 and D560_RS10430.
- NADPH + H+ + 7-methyl-3-oxo-octanoyl-ACP ⇌ NADP + 7-methyl-3-hydroxy-octanoyl-ACP in the cytosol. 7-methyl-3-oxo-octanoyl-ACP:NADP+ oxidoreductase (EC 1.1.1.0), encoded by D560_RS01180 and D560_RS02610 and D560_RS17340 and D560_RS01170 and D560_RS12805 and D560_RS10440 and D560_RS04355 and D560_RS07620 and D560_RS02585 and D560_RS05265 and D560_RS05045 and D560_RS02590.
- 7-methyl-3-hydroxy-octanoyl-ACP → H2O + 7-methyl-trans-oct-2-enoyl-ACP in the cytosol. 7-methyl-3-hydroxy-octanoyl-ACP hydro-lyase (EC 4.2.1.0), no gene assigned.
- NADH + H+ + 7-methyl-trans-oct-2-enoyl-ACP → NAD + 7-methyl-octanoyl-ACP in the cytosol. 7-methyl-trans-oct-2-enoyl-ACP:NAD+ oxidoreductase (A-specific) (EC 1.3.1.0), encoded by D560_RS13715 and D560_RS13720.
- Malonyl-acyl-carrierprotein- + 7-methyl-octanoyl-ACP → CO2 + ACP + 9-methyl-3-oxo-decanoyl-ACP in the cytosol. 7-methyl-octanoyl-ACP:malonyl-[acyl-carrier-protein] C-acyltransferase (decarboxylating) (EC 2.3.1.0), encoded by D560_RS08505 and D560_RS10450 and D560_RS10430.
- NADPH + H+ + 9-methyl-3-oxo-decanoyl-ACP ⇌ NADP + 9-methyl-3-hydroxy-decanoyl-ACP in the cytosol. 9-methyl-3-oxo-decanoyl-ACP:NADP+ oxidoreductase (EC 1.1.1.0), encoded by D560_RS01180 and D560_RS02610 and D560_RS17340 and D560_RS01170 and D560_RS12805 and D560_RS10440 and D560_RS04355 and D560_RS07620 and D560_RS02585 and D560_RS05265 and D560_RS05045 and D560_RS02590.
- 9-methyl-3-hydroxy-decanoyl-ACP → H2O + 9-methyl-trans-dec-2-enoyl-ACP in the cytosol. 9-methyl-3-hydroxy-decanoyl-ACP hydro-lyase (EC 4.2.1.0), no gene assigned.
- NADH + H+ + 9-methyl-trans-dec-2-enoyl-ACP → NAD + 9-methyl-decanoyl-ACP in the cytosol. 9-methyl-trans-dec-2-enoyl-ACP:NAD+ oxidoreductase (A-specific) (EC 1.3.1.0), encoded by D560_RS13715 and D560_RS13720.
- Malonyl-acyl-carrierprotein- + 9-methyl-decanoyl-ACP → CO2 + ACP + 11-methyl-3-oxo-dodecanoyl-ACP in the cytosol. 9-methyl-decanoyl-ACP:malonyl-[acyl-carrier-protein] C-acyltransferase (decarboxylating) (EC 2.3.1.0), encoded by D560_RS08505 and D560_RS10450 and D560_RS10430.
- NADPH + H+ + 11-methyl-3-oxo-dodecanoyl-ACP ⇌ NADP + 11-methyl-3-hydroxy-dodecanoyl-ACP in the cytosol. 11-methyl-3-oxo-dodecanoyl-ACP:NADP+ oxidoreductase (EC 1.1.1.0), encoded by D560_RS01180 and D560_RS02610 and D560_RS17340 and D560_RS01170 and D560_RS12805 and D560_RS10440 and D560_RS04355 and D560_RS07620 and D560_RS02585 and D560_RS05265 and D560_RS05045 and D560_RS02590.
- 11-methyl-3-hydroxy-dodecanoyl-ACP → H2O + 11-methyl-trans-dodec-2-enoyl-ACP in the cytosol. 11-methyl-3-hydroxy-dodecanoyl-ACP hydro-lyase (EC 4.2.1.0), no gene assigned.
- NADH + H+ + 11-methyl-trans-dodec-2-enoyl-ACP → NAD + 11-methyl-dodecanoyl-ACP in the cytosol. 11-methyl-trans-dodec-2-enoyl-ACP:NAD+ oxidoreductase (A-specific) (EC 1.3.1.0), encoded by D560_RS13715 and D560_RS13720.
- Malonyl-acyl-carrierprotein- + 11-methyl-dodecanoyl-ACP → CO2 + ACP + 13-methyl-3-oxo-tetra-decanoyl-ACP in the cytosol. 11-methyl-dodecanoyl-ACP:malonyl-[acyl-carrier-protein] C-acyltransferase (decarboxylating) (EC 2.3.1.0), encoded by D560_RS08505 and D560_RS10450 and D560_RS10430.
- NADPH + H+ + 13-methyl-3-oxo-tetra-decanoyl-ACP ⇌ NADP + 13-methyl-3-hydroxy-tetra-decanoyl-ACP in the cytosol. 13-methyl-3-oxo-tetra-decanoyl-ACP:NADP+ oxidoreductase (EC 1.1.1.0), encoded by D560_RS01180 and D560_RS02610 and D560_RS17340 and D560_RS01170 and D560_RS12805 and D560_RS07620 and D560_RS10440 and D560_RS04355 and D560_RS02585 and D560_RS05045 and D560_RS05265 and D560_RS02590.
- 13-methyl-3-hydroxy-tetra-decanoyl-ACP → H2O + 13-methyl-trans-tetra-dec-2-enoyl-ACP in the cytosol. 13-methyl-3-hydroxy-tetra-decanoyl-ACP hydro-lyase (EC 4.2.1.0), no gene assigned.
- NADH + H+ + 13-methyl-trans-tetra-dec-2-enoyl-ACP → NAD + 13-methyl-tetra-decanoyl-ACP in the cytosol. 13-methyl-trans-tetra-dec-2-enoyl-ACP:NAD+ oxidoreductase (A-specific) (EC 1.3.1.0), encoded by D560_RS13715 and D560_RS13720.
- Malonyl-acyl-carrierprotein- + 13-methyl-tetra-decanoyl-ACP → CO2 + ACP + 15-methyl-3-oxo-hexa-decanoyl-ACP in the cytosol. 13-methyl-tetra-decanoyl-ACP:malonyl-[acyl-carrier-protein] C-acyltransferase (decarboxylating) (EC 2.3.1.0), encoded by D560_RS08505 and D560_RS10450 and D560_RS10430.
- NADPH + H+ + 15-methyl-3-oxo-hexa-decanoyl-ACP ⇌ NADP + 15-methyl-3-hydroxy-hexa-decanoyl-ACP in the cytosol. 15-methyl-3-oxo-hexa-decanoyl-ACP:NADP+ oxidoreductase (EC 1.1.1.0), encoded by D560_RS02610 and D560_RS01180 and D560_RS17340 and D560_RS01170 and D560_RS12805 and D560_RS10440 and D560_RS04355 and D560_RS07620 and D560_RS02585 and D560_RS05265 and D560_RS05045 and D560_RS02590.
- 15-methyl-3-hydroxy-hexa-decanoyl-ACP → H2O + 15-methyl-trans-hexa-dec-2-enoyl-ACP in the cytosol. 15-methyl-3-hydroxy-hexa-decanoyl-ACP hydro-lyase (EC 4.2.1.0), no gene assigned.
- NADH + H+ + 15-methyl-trans-hexa-dec-2-enoyl-ACP → NAD + 15-methyl-hexa-decanoyl-ACP in the cytosol. 15-methyl-trans-hexa-dec-2-enoyl-ACP:NAD+ oxidoreductase (A-specific) (EC 1.3.1.0), encoded by D560_RS13715 and D560_RS13720.
- NADPH + H+ + 4-methyl-3-oxo-pentanoyl-ACP ⇌ NADP + 4-methyl-3-hydroxy-pentanoyl-ACP in the cytosol. 4-methyl-3-oxo-pentanoyl-ACP:NADP+ oxidoreductase (EC 1.1.1.0), encoded by D560_RS01180 and D560_RS02610 and D560_RS17340 and D560_RS01170 and D560_RS12805 and D560_RS10440 and D560_RS04355 and D560_RS07620 and D560_RS02585 and D560_RS05265 and D560_RS05045 and D560_RS02590.
- NADPH + H+ + 4-methyl-3-oxo-hexanoyl-ACP ⇌ NADP + 4-methyl-3-hydroxy-hexanoyl-ACP in the cytosol. 4-methyl-3-oxo-hexanoyl-ACP:NADP+ oxidoreductase (EC 1.1.1.0), encoded by D560_RS01180 and D560_RS02610 and D560_RS17340 and D560_RS01170 and D560_RS12805 and D560_RS04355 and D560_RS10440 and D560_RS07620 and D560_RS02585 and D560_RS05265 and D560_RS05045 and D560_RS02590.
- 4-methyl-3-hydroxy-hexanoyl-ACP → H2O + 4-methyl-trans-hex-2-enoyl-ACP in the cytosol. 4-methyl-3-hydroxy-hexanoyl-ACP hydro-lyase (EC 4.2.1.0), no gene assigned.
- NADH + H+ + 4-methyl-trans-hex-2-enoyl-ACP → NAD + 4-methyl-hexanoyl-ACP in the cytosol. 4-methyl-trans-hex-2-enoyl-ACP:NAD+ oxidoreductase (A-specific) (EC 1.3.1.0), encoded by D560_RS13715 and D560_RS13720.
- Malonyl-acyl-carrierprotein- + 4-methyl-hexanoyl-ACP → CO2 + ACP + 6-methyl-3-oxo-octanoyl-ACP in the cytosol. 4-methyl-hexanoyl-ACP:malonyl-[acyl-carrier-protein] C-acyltransferase (decarboxylating) (EC 2.3.1.0), encoded by D560_RS08505 and D560_RS10450 and D560_RS10430.
- NADPH + H+ + 6-methyl-3-oxo-octanoyl-ACP ⇌ NADP + 6-methyl-3-hydroxy-octanoyl-ACP in the cytosol. 6-methyl-3-oxo-octanoyl-ACP:NADP+ oxidoreductase (EC 1.1.1.0), encoded by D560_RS02610 and D560_RS01180 and D560_RS17340 and D560_RS01170 and D560_RS12805 and D560_RS07620 and D560_RS04355 and D560_RS10440 and D560_RS02585 and D560_RS05045 and D560_RS05265 and D560_RS02590.
- 6-methyl-3-hydroxy-octanoyl-ACP → H2O + 6-methyl-trans-oct-2-enoyl-ACP in the cytosol. 6-methyl-3-hydroxy-octanoyl-ACP hydro-lyase (EC 4.2.1.0), no gene assigned.
- NADH + H+ + 6-methyl-trans-oct-2-enoyl-ACP → NAD + 6-methyl-octanoyl-ACP in the cytosol. 6-methyl-trans-oct-2-enoyl-ACP:NAD+ oxidoreductase (A-specific) (EC 1.3.1.0), encoded by D560_RS13715 and D560_RS13720.
- Malonyl-acyl-carrierprotein- + 6-methyl-octanoyl-ACP → CO2 + ACP + 8-methyl-3-oxo-decanoyl-ACP in the cytosol. 6-methyl-octanoyl-ACP:malonyl-[acyl-carrier-protein] C-acyltransferase (decarboxylating) (EC 2.3.1.0), encoded by D560_RS08505 and D560_RS10450 and D560_RS10430.
- NADPH + H+ + 8-methyl-3-oxo-decanoyl-ACP ⇌ NADP + 8-methyl-3-hydroxy-decanoyl-ACP in the cytosol. 8-methyl-3-oxo-decanoyl-ACP:NADP+ oxidoreductase (EC 1.1.1.0), encoded by D560_RS02610 and D560_RS01180 and D560_RS17340 and D560_RS01170 and D560_RS12805 and D560_RS10440 and D560_RS04355 and D560_RS07620 and D560_RS02585 and D560_RS05265 and D560_RS05045 and D560_RS02590.
- 8-methyl-3-hydroxy-decanoyl-ACP → H2O + 8-methyl-trans-dec-2-enoyl-ACP in the cytosol. 8-methyl-3-hydroxy-decanoyl-ACP hydro-lyase (EC 4.2.1.0), no gene assigned.
- NADH + H+ + 8-methyl-trans-dec-2-enoyl-ACP → NAD + 8-methyl-decanoyl-ACP in the cytosol. 8-methyl-trans-dec-2-enoyl-ACP:NAD+ oxidoreductase (A-specific) (EC 1.3.1.0), encoded by D560_RS13715 and D560_RS13720.